Alanine and aspartate metabolism in Stenotrophomonas maltophilia AU12 09
Subsystem of AGORA2 Stenotrophomonas maltophilia AU12 09, a genome-scale metabolic model of Stenotrophomonas maltophilia AU12 09, version 2.01. It holds 11 reactions and 17 genes.

1. Alanine Racemase, EC 5.1.1.1
   L-alanine <=> D-alanine  (cytosol)
   Genes: (WP_005415121.1 or C405_RS19820) or C405_RS08555

2. D-alanine--D-alanine ligase (EC 6.3.2.4)
   2 D-alanine + ATP => ADP + D-Alanyl-D-alanine + proton + hydrogenphosphate  (cytosol)

3. D-Amino acid dehydrogenase, EC 1.4.99.1
   D-alanine + Flavin adenine dinucleotide oxidized + Water => Flavin adenine dinucleotide reduced + Ammonium + Pyruvate  (cytosol)
   Genes: C405_RS19825 or WP_005415120.1

4. ala-L[c]:3-oxopropanoate aminotransferase, EC 2.6.1.18
   2-methyl-3-oxopropanoate + L-alanine <=> (S)-3-aminoisobutyric acid + Pyruvate  (cytosol)
   Genes: C405_RS15495

5. N-Acetyl-L-Aspartate Amidohydrolase, EC 3.5.1.15
   N-acetyl-L-aspartate(2-) + Water => Acetate + L-aspartate  (cytosol)
   Genes: C405_RS12040 or C405_RS01820

6. Argininosuccinate Synthase, EC 6.3.4.5
   L-aspartate + ATP + L-citrulline => AMP + N(omega)-(L-Arginino)succinate + proton + Diphosphate  (cytosol)
   Genes: WP_005417705.1 or C405_RS08845

7. Argininosuccinate Lyase, EC 4.3.2.1
   N(omega)-(L-Arginino)succinate <=> L-arginine + Fumarate  (cytosol)
   Genes: C405_RS08870 or WP_005417694.1

8. Asparagine Synthase (Glutamine-Hydrolysing), EC 6.3.5.4
   L-aspartate + ATP + L-glutamine + Water => AMP + L-asparagine + L-glutamate + proton + Diphosphate  (cytosol)
   Genes: C405_RS09290 or C405_RS19670 or C405_RS15750

9. L-Asparagine:hydroxylamine gamma-aspartyltransferase
   L-asparagine + proton + Hydroxylamine <=> L-Aspartylhydroxamate + Ammonium  (cytosol)
   Genes: WP_005418950.1

10. Aspartate Transaminase, EC 2.6.1.1
   2-Oxoglutarate + L-aspartate <=> L-glutamate + Oxaloacetate  (cytosol)
   Genes: WP_005420822.1

11. L-aspartase, EC 4.3.1.1
   L-aspartate => Fumarate + Ammonium  (cytosol)

Genes: WP_005415121.1, C405_RS19820, C405_RS08555, C405_RS08870, WP_005417694.1, WP_005417705.1, C405_RS08845, C405_RS09290, C405_RS19670, C405_RS15750, WP_005420822.1, C405_RS19825, WP_005415120.1, WP_005418950.1, C405_RS15495, C405_RS12040, C405_RS01820